Vitamin B6 metabolism in Propionibacterium acnes 6609
Subsystem of Path2Models BMID000000142057, a genome-scale metabolic model of Propionibacterium acnes 6609. It holds 10 reactions and 7 genes.
The model assigns no subsystems; reactions are grouped by the KEGG pathway of their KEGG reaction, so a group may be only a fragment of its pathway. Arrows are two-way because the pipeline did not curate directions.

1. ATP:pyridoxal 5'-phosphotransferase, EC 2.7.1.35
   H(+) + pyridoxamine 5'-phosphate(1-) + ADP ⇌ ATP + pyridoxaminium(1+)  (intracellular)
   Genes: TIB1ST10_06285 or TIB1ST10_08800

2. pyridoxamine-5'-phosphate phosphohydrolase, EC 3.1.3.74
   H2O + pyridoxamine 5'-phosphate(1-) ⇌ pyridoxaminium(1+) + phosphate  (intracellular)
   Genes: TIB1ST10_06285 or TIB1ST10_08800

3. ATP:pyridoxine 5'-phosphotransferase, EC 2.7.1.-, 2.7.1.35
   H(+) + pyridoxine 5'-phosphate(2-) + ADP ⇌ ATP + pyridoxine  (intracellular)
   Genes: TIB1ST10_06285 or TIB1ST10_08800

4. pyridoxine-5'-phosphate phosphohydrolase, EC 3.1.3.74
   H2O + pyridoxine 5'-phosphate(2-) ⇌ pyridoxine + phosphate  (intracellular)
   Genes: TIB1ST10_06285 or TIB1ST10_08800

5. NAD-dependent threonine 4-phosphate dehydrogenase, EC 1.1.1.262
   2 H(+) + NADH(2-) + (2S)-2-amino-3-oxo-4-(phosphonatooxy)butanoate ⇌ 4-(phosphonooxy)-L-threonine + NAD(+)  (intracellular)
   Genes: TIB1ST10_01535

6. O-Phospho-4-hydroxy-L-threonine phospho-lyase (adding water), EC 4.2.3.1
   H2O + 4-(phosphonooxy)-L-threonine ⇌ 4-hydroxy-L-threonine + phosphate  (intracellular)
   Genes: TIB1ST10_06440

7. O-Phospho-4-hydroxy-L-threonine:2-oxoglutarate aminotransferase, EC 2.6.1.52
   2-oxoglutarate + 4-(phosphonooxy)-L-threonine ⇌ (R)-3-hydroxy-2-oxo-4-(phosphonatoooxy)butanoate + L-glutamate  (intracellular)
   Genes: TIB1ST10_02475

8. Pyridoxal 5-phosphate synthase, EC 4.3.3.6
   H(+) + pyridoxal 5'-phosphate + 3 H2O + L-glutamate + phosphate ⇌ D-ribulose 5-phosphate(2-) + L-glutamine zwitterion + D-glyceraldehyde 3-phosphate  (intracellular)
   Genes: TIB1ST10_04975 or TIB1ST10_04970

9. ATP:pyridoxal 5'-phosphotransferase, EC 2.7.1.35
   H(+) + pyridoxal 5'-phosphate + ADP ⇌ ATP + pyridoxal  (intracellular)
   Genes: TIB1ST10_06285 or TIB1ST10_08800

10. pyridoxal-5'-phosphate phosphohydrolase, EC 3.1.3.74
   pyridoxal + phosphate ⇌ pyridoxal 5'-phosphate + H2O  (intracellular)
   Genes: TIB1ST10_06285 or TIB1ST10_08800

Genes: TIB1ST10_04975, TIB1ST10_04970, TIB1ST10_06285, TIB1ST10_08800, TIB1ST10_06440, TIB1ST10_01535, TIB1ST10_02475